One subsystem of Path2Models BMID000000141528, a genome-scale metabolic model of Rickettsia prowazekii str. Chernikova: 8 reactions and 5 genes.
The model assigns no subsystems; reactions are grouped by the KEGG pathway of their KEGG reaction, so a group may be only a fragment of its pathway. Arrows are two-way because the pipeline did not curate directions.

1. L-Aspartate:2-oxoglutarate aminotransferase, EC 2.6.1.1
   oxaloacetate + L-glutamate <=> 2-oxoglutarate + L-aspartate(1-)  (intracellular)
   Genes: M9W_RS00450
   KEGG R00355

2. L-Alanine:2-oxoglutarate aminotransferase, EC 2.6.1.2
   pyruvate + L-glutamate <=> 2-oxoglutarate + L-alanine zwitterion  (intracellular)
   Genes: M9W_RS00450
   KEGG R00258

3. D-ribose-5-phosphate aldose-ketose-isomerase, EC 5.3.1.20, 5.3.1.6
   D-ribulose 5-phosphate(2-) <=> D-ribose 5-phosphate  (intracellular)
   Genes: rpiB
   KEGG R01056

4. (S)-malate:NADP+ oxidoreductase, EC 1.1.1.299, 1.1.1.82
   H(+) + oxaloacetate + NADPH <=> NADP(+) + (S)-malate  (intracellular)
   Genes: mdh
   KEGG R00343

5. (S)-malate:NAD+ oxidoreductase, EC 1.1.1.299, 1.1.1.37, 1.1.1.38
   H(+) + NADH(2-) + oxaloacetate <=> NAD(+) + (S)-malate  (intracellular)
   Genes: mdh
   KEGG R00342

6. (S)-Malate:NADP+ oxidoreductase(oxaloacetate-decarboxylating), EC 1.1.1.38, 1.1.1.39, 1.1.1.40, 4.1.1.3
   CO(2) + pyruvate + NADPH <=> NADP(+) + (S)-malate  (intracellular)
   Genes: M9W_RS01895
   KEGG R00216

7. (S)-malate:NAD+ oxidoreductase (decarboxylating), EC 1.1.1.38, 1.1.1.39, 1.1.1.40, 4.1.1.3
   NAD(+) + (S)-malate <=> NADH(2-) + CO(2) + pyruvate  (intracellular)
   Genes: M9W_RS01895
   KEGG R00214

8. ATP:pyruvate,phosphate phosphotransferase, EC 2.7.9.1
   pyruvate + ATP + phosphate <=> H(+) + diphosphate(3-) + AMP + phosphoenolpyruvate  (intracellular)
   Genes: ppdK
   KEGG R00206

Subsystem: Carbon fixation in photosynthetic organisms